One subsystem of 999409.3 (emmamglass/ProbioticsAndWomensHealth), a genome-scale metabolic model of [Clostridium] clostridioforme 90B1: 68 reactions and 72 genes.
The model file names no subsystems; reactions are grouped by the subsystem or pathway that their identifiers have in BiGG, VMH, KEGG or MetaCyc, so a group may be only a fragment of its pathway.
Identifiers like lacy:A4V08_21190 are KEGG genes, often of other species, which seem to stand in for this genome's matching genes.

1. Dcmp Aminohydrolase, EC 3.5.4.12
   dCMP + H2O + H+ ⇌ dUMP + NH3  (cytosol)
   Genes: lacy:A4V08_21190

2. 5'-Nucleotidase (Dump), EC 3.1.3.5
   H2O + dUMP → Phosphate + Deoxyuridine  (cytosol)
   Genes: bih:BIP78_1623 or txy:Thexy_1993 or lacy:A4V08_17670 or gpa:GPA_27650

3. deoxyuridine:orthophosphate 2-deoxy-D-ribosyltransferase, EC 2.4.2.1, 2.4.2.23, 2.4.2.3
   Deoxyuridine + Phosphate ⇌ Uracil + deoxyribose-1-phosphate  (cytosol)
   Genes: lacy:A4V08_01700 or ols:Olsu_1422 or lacy:A4V08_19220 or lacy:A4V08_04190 or lacy:A4V08_05090

4. 5,6-Dihydrouracil:NAD+ oxidoreductase, EC 1.3.1.1
   Hydrouracil + NAD ⇌ NADH + H+ + Uracil  (cytosol)
   Genes: lacy:A4V08_30645

5. Uracil,Fmnh2:Oxygen Oxidoreductase (Uracil Hydroxylating, Ring-Opening), EC 1.14.99.46
   O2 + Uracil + FMNH2 → (2Z)-3-(carbamoylamino)prop-2-eneperoxoic acid + FMN  (cytosol)
   Genes: pmk:MDS_4192

6. Uridine:Phosphate Alpha-D-Ribosyltransferase, EC 2.4.2.2, 2.4.2.3
   Phosphate + Uridine ⇌ Uracil + Ribose 1-phosphate  (cytosol)
   Genes: lacy:A4V08_04190 or lacy:A4V08_05090

7. UMP diphosphorylase, EC 2.4.2.9
   Uracil + PRPP → PPi + H+ + UMP  (cytosol)
   Genes: cbol:CGC65_15795

8. Rxnqt-4150, EC 3.1.3.5
   UMP + H2O → Uridine + Phosphate  (cytosol)
   Genes: bih:BIP78_1623 or txy:Thexy_1993 or lacy:A4V08_17670 or gpa:GPA_27650

9. ITP:uridine 5'-phosphotransferase, EC 2.7.1.48
   ITP + Uridine ⇌ H+ + IDP + UMP  (cytosol)
   Genes: lacy:A4V08_04950

10. ITP:cytidine 5'-phosphotransferase, EC 2.7.1.48
   ITP + Cytidine ⇌ CMP + H+ + IDP  (cytosol)
   Genes: lacy:A4V08_04950

11. dUTP:uridine 5'-phosphotransferase, EC 2.7.1.48
   dUTP + Uridine ⇌ H+ + UMP + dUDP  (cytosol)
   Genes: lacy:A4V08_04950

12. dGTP:uridine 5'-phosphotransferase, EC 2.7.1.48
   dGTP + Uridine ⇌ H+ + UMP + dGDP  (cytosol)
   Genes: lacy:A4V08_04950

13. GTP:uridine 5'-phosphotransferase, EC 2.7.1.48
   GTP + Uridine ⇌ GDP + H+ + UMP  (cytosol)
   Genes: lacy:A4V08_04950

14. UTP:uridine 5'-phosphotransferase, EC 2.7.1.48
   UTP + Uridine ⇌ UDP + H+ + UMP  (cytosol)
   Genes: lacy:A4V08_04950

15. dCTP:uridine 5'-phosphotransferase, EC 2.7.1.48
   Uridine + dCTP ⇌ H+ + UMP + dCDP  (cytosol)
   Genes: lacy:A4V08_04950

16. dTTP:uridine 5'-phosphotransferase, EC 2.7.1.48
   Uridine + TTP ⇌ H+ + UMP + dTDP  (cytosol)
   Genes: lacy:A4V08_04950

17. ATP:uridine 5'-phosphotransferase, EC 2.7.1.48
   ATP + Uridine ⇌ ADP + H+ + UMP  (cytosol)
   Genes: lacy:A4V08_04950

18. dATP:uridine 5'-phosphotransferase, EC 2.7.1.48
   dATP + Uridine ⇌ H+ + UMP + dADP  (cytosol)
   Genes: lacy:A4V08_04950

19. Ump Kinase, EC 2.7.4.14, 2.7.4.22, 2.7.4.4
   ATP + H+ + UMP ⇌ ADP + UDP  (cytosol)
   Genes: lacy:A4V08_27265 or anr:Ana3638_08375 or rus:RBI_I01656 or lacy:A4V08_33920 or lacy:A4V08_01960 or csh:Closa_2028 or cle:Clole_1142 or rho:RHOM_07605

20. dATP:cytidine 5'-phosphotransferase, EC 2.7.1.48
   dATP + Cytidine ⇌ CMP + H+ + dADP  (cytosol)
   Genes: lacy:A4V08_04950

21. dTTP:cytidine 5'-phosphotransferase, EC 2.7.1.48
   TTP + Cytidine ⇌ dTDP + CMP + H+  (cytosol)
   Genes: lacy:A4V08_04950

22. ATP:dTMP phosphotransferase, EC 2.7.4.12, 2.7.4.13, 2.7.4.9
   ATP + H+ + dTMP ⇌ ADP + dTDP  (cytosol)

23. 2'-Deoxycytidine diphosphate:oxidized-thioredoxin 2'-oxidoreductase, EC 1.17.4.1
   CDP + trdrd ⇌ dCDP + H2O + trdox  (cytosol)
   Genes: thas:C6Y53_03775 or nfn:NFRAN_1857 or mkr:MKOR_38700 or bdo:EL88_08920 or ain:Acin_0064 or kbl:CKBE_00031 or ded:DHBDCA_p2725 or lacy:A4V08_19835 or lacy:A4V08_19830

24. dCTP:cytidine 5'-phosphotransferase, EC 2.7.1.48
   dCTP + Cytidine ⇌ CMP + H+ + dCDP  (cytosol)
   Genes: lacy:A4V08_04950

25. Cytidylate Kinase, EC 2.7.4.14, 2.7.4.25
   ATP + H+ + dCMP ⇌ ADP + dCDP  (cytosol)
   Genes: lacy:A4V08_27265 or anr:Ana3638_08375 or rus:RBI_I01656 or lacy:A4V08_33920 or csh:Closa_2028 or cle:Clole_1142 or rho:RHOM_07605

26. 2'-Deoxyuridine 5'-diphosphate:oxidized-thioredoxin, EC 1.17.4.1
   UDP + trdrd ⇌ dUDP + H2O + trdox  (cytosol)
   Genes: thas:C6Y53_03775 or nfn:NFRAN_1857 or mkr:MKOR_38700 or bdo:EL88_08920 or ain:Acin_0064 or kbl:CKBE_00031 or ded:DHBDCA_p2725 or lacy:A4V08_19835 or lacy:A4V08_19830

27. dUTP:cytidine 5'-phosphotransferase, EC 2.7.1.48
   dUTP + Cytidine ⇌ CMP + H+ + dUDP  (cytosol)
   Genes: lacy:A4V08_04950

28. Thioredoxin Reductase (Nadph), EC 1.6.4.5, 1.8.1.9
   NADPH + H+ + trdox ⇌ NADP + trdrd  (cytosol)
   Genes: mam:Mesau_00749 or goq:ACH46_10195 or lacy:A4V08_22290 or lacy:A4V08_16435 or bpro:PMF13cell1_03695 or bsj:UP17_15660 or chy:CHY_0560

29. dGTP:cytidine 5'-phosphotransferase, EC 2.7.1.48
   dGTP + Cytidine ⇌ CMP + H+ + dGDP  (cytosol)
   Genes: lacy:A4V08_04950

30. Cytidine Deaminase, EC 3.5.4.5
   H2O + H+ + Cytidine ⇌ NH3 + Uridine  (cytosol)
   Genes: lacy:A4V08_05095

31. Cytidine:orthophosphate alpha-D-ribosyltransferase, EC 2.4.2.2
   Cytosine + Ribose 1-phosphate → Phosphate + Cytidine  (cytosol)
   Genes: lacy:A4V08_05090

32. UTP:cytidine 5'-phosphotransferase, EC 2.7.1.48
   UTP + Cytidine ⇌ UDP + CMP + H+  (cytosol)
   Genes: lacy:A4V08_04950

33. ATP:cytidine 5'-phosphotransferase, EC 2.7.1.-, 2.7.1.213, 2.7.1.48
   ATP + Cytidine ⇌ ADP + CMP + H+  (cytosol)
   Genes: lacy:A4V08_04950

34. GTP:cytidine 5'-phosphotransferase, EC 2.7.1.-, 2.7.1.48
   GTP + Cytidine ⇌ GDP + CMP + H+  (cytosol)
   Genes: lacy:A4V08_04950

35. Cytidine ribohydrolase, EC 3.2.2.-, 3.2.2.8
   H2O + Cytidine ⇌ Cytosine + beta-D-Ribofuranose  (cytosol)
   Genes: lacy:A4V08_10600

36. Cytosine aminohydrolase, EC 3.5.4.1
   Cytosine + H2O + H+ → Uracil + NH3  (cytosol)
   Genes: loki:Lokiarch_40350

37. Thymidine:Phosphate Deoxy-Alpha-D-Ribosyltransferase, EC 2.4.2.2, 2.4.2.4
   Phosphate + Thymidine ⇌ deoxyribose-1-phosphate + Thymine  (cytosol)
   Genes: lacy:A4V08_05090

38. 5-Methylcytosine aminohydrolase, EC 3.5.4.1
   5-Methylcytosine + H2O + H+ ⇌ Thymine + NH3  (cytosol)
   Genes: loki:Lokiarch_40350

39. 5,6-Dihydrothymine:NAD+ oxidoreductase, EC 1.3.1.1
   Dihydrothymine + NAD ⇌ NADH + H+ + Thymine  (cytosol)
   Genes: lacy:A4V08_30645

40. Deoxycytidine aminohydrolase, EC 3.5.4.14, 3.5.4.5
   H2O + H+ + Deoxycytidine ⇌ NH3 + Deoxyuridine  (cytosol)
   Genes: lacy:A4V08_05095

41. 5,10-Methylenetetrahydrofolate:dUMP C-methyltransferase, EC 2.1.1.45
   5-10-Methylenetetrahydrofolate + dUMP → dTMP + Dihydrofolate  (cytosol)
   Genes: lacy:A4V08_27120

42. 5'-nucleotidase (dTMP), EC 3.1.3.35, 3.1.3.5
   dTMP + H2O → Thymidine + Phosphate  (cytosol)
   Genes: bih:BIP78_1623 or txy:Thexy_1993 or lacy:A4V08_17670 or gpa:GPA_27650

43. 5'-Nucleotidase (Dcmp), EC 3.1.3.-, 3.1.3.5
   H2O + dCMP → Deoxycytidine + Phosphate  (cytosol)
   Genes: bih:BIP78_1623 or txy:Thexy_1993 or lacy:A4V08_17670 or gpa:GPA_27650

44. Cytidine-5'-Monophosphate Phosphohydrolase, EC 3.1.3.5, 3.1.3.91
   H2O + CMP → Cytidine + Phosphate  (cytosol)
   Genes: bih:BIP78_1623 or txy:Thexy_1993 or lacy:A4V08_17670 or gpa:GPA_27650

45. 3-Hydroxypropionate:Nadp+ Oxidoreductase, EC 1.1.1.-, 1.1.1.298
   Hydracrylic acid + NADP ⇌ 3-Oxopropanoate + NADPH + H+  (cytosol)
   Genes: cpel:CPEL_1072 or fva:FV113G1_18670

46. Cytidylate Kinase, EC 2.7.4.14, 2.7.4.25
   ATP + CMP + H+ ⇌ ADP + CDP  (cytosol)
   Genes: lacy:A4V08_27265 or anr:Ana3638_08375 or rus:RBI_I01656 or lacy:A4V08_33920 or csh:Closa_2028 or cle:Clole_1142 or rho:RHOM_07605

47. Dctp Deaminase, EC 3.5.4.13
   H2O + H+ + dCTP ⇌ NH3 + dUTP  (cytosol)
   Genes: lacy:A4V08_10810

48. Dutp Pyrophosphatase, EC 3.6.1.19, 3.6.1.23
   H2O + dUTP → PPi + 2 H+ + dUMP  (cytosol)
   Genes: ntr:B0W44_04475 or pbq:C3V37_07720 or lacy:A4V08_24090 or lacy:A4V08_27070

49. CARBPSYN-RXN, EC 6.3.5.5
   H2O + 2 ATP + L-Glutamine + H2CO3 → 2 ADP + Phosphate + L-Glutamate + 2 H+ + Carbamoylphosphate  (cytosol)
   Genes: ctc:CTC_01706 or haxi:HAALTHF_04080n or lacy:A4V08_26275 or lacy:A4V08_13105 or lacy:A4V08_26270

50. ASPCARBTRANS-RXN, EC 2.1.3.2
   L-Aspartate + Carbamoylphosphate → Phosphate + H+ + N-Carbamoyl-L-aspartate  (cytosol)
   Genes: lacy:A4V08_02455 or lacy:A4V08_02450

51. Dihydroorotase, EC 3.5.2.3
   N-Carbamoyl-L-aspartate + H+ ⇌ S-Dihydroorotate + H2O  (cytosol)
   Genes: lacy:A4V08_19075 or lacy:A4V08_00330 or lacy:A4V08_06055

52. (S)-Dihydroorotate:Nad+ Oxidoreductase, EC 1.3.1.14, 1.3.3.2
   NAD + S-Dihydroorotate ⇌ Orotate + NADH + H+  (cytosol)
   Genes: lacy:A4V08_00350 or lacy:A4V08_30805 or tsu:Tresu_2513

53. OPRT, EC 2.4.2.10
   Orotidylic acid + PPi + H+ ⇌ PRPP + Orotate  (cytosol)
   Genes: lacy:A4V08_30810

54. Dihydropyrimidinase, EC 3.5.2.2
   H2O + Hydrouracil ⇌ H+ + 3-Ureidopropanoate  (cytosol)
   Genes: lacy:A4V08_07950 or lacy:A4V08_30605 or lacy:A4V08_10230

55. Beta-ureidopropionase, EC 3.5.1.6
   3-Ureidopropanoate + H2O + 2 H+ → CO2 + NH3 + beta-Alanine  (cytosol)
   Genes: lacy:A4V08_00325 or rge:RGE_10000 or rbn:RBXJA2T_00395

56. 5,6-Dihydrothymine amidohydrolase, EC 3.5.2.2
   H2O + Dihydrothymine ⇌ 3-Ureidoisobutyrate + H+  (cytosol)
   Genes: lacy:A4V08_07950 or lacy:A4V08_30605 or lacy:A4V08_10230

57. 3-Ureidoisobutyrate amidohydrolase, EC 3.5.1.6
   3-Ureidoisobutyrate + H2O + 2 H+ → L-3-Amino-isobutyrate + CO2 + NH3  (cytosol)
   Genes: lacy:A4V08_00325 or rge:RGE_10000 or rbn:RBXJA2T_00395

58. 2',3'-Cyclic UMP 3'-nucleotidohydrolase, EC 3.1.4.16
   2',3'-Cyclic UMP + H2O ⇌ 3'-UMP + H+  (cytosol)
   Genes: txy:Thexy_1993

59. 3'-nucleotidase (3'-UMP), EC 3.1.3.6
   H2O + 3'-UMP → Phosphate + Uridine  (cytosol)
   Genes: txy:Thexy_1993

60. 2',3'-Cyclic CMP 3'-nucleotidohydrolase, EC 3.1.4.16
   2',3'-Cyclic CMP + H2O ⇌ 3'-CMP + H+  (cytosol)
   Genes: txy:Thexy_1993

61. 3'-nucleotidase (3'-cMP), EC 3.1.3.6
   H2O + 3'-CMP → Phosphate + Cytidine  (cytosol)
   Genes: txy:Thexy_1993

62. Udpglucose Pyrophosphohydrolase, EC 3.6.1.45, 3.6.1.8, 3.6.1.9
   H2O + UDP-glucose → 2 H+ + Glucose-1-phosphate + UMP  (cytosol)
   Genes: arf:AR1Y2_0359

63. ODCase, EC 4.1.1.23
   H+ + Orotidylic acid → CO2 + UMP  (cytosol)
   Genes: lacy:A4V08_30795

64. CTP aminohydrolase, EC 3.5.4.13
   H2O + CTP + H+ ⇌ NH3 + UTP  (cytosol)
   Genes: lacy:A4V08_10810

65. CTP synthase, EC 6.3.4.2
   H2O + ATP + L-Glutamine + UTP → ADP + Phosphate + L-Glutamate + CTP + 2 H+  (cytosol)
   Genes: lacy:A4V08_26010

66. Ctp Diphosphohydrolase (Diphosphate-Forming), EC 3.6.1.-, 3.6.1.65, 3.6.1.8
   CTP + H2O → PPi + CMP + 2 H+  (cytosol)
   Genes: arf:AR1Y2_0359

67. Utp:Ammonia Ligase (Adp-Forming), EC 6.3.4.2
   ATP + NH3 + UTP → ADP + Phosphate + CTP + 2 H+  (cytosol)
   Genes: lacy:A4V08_26010

68. Uridine triphosphate pyrophosphohydrolase, EC 3.6.1.19, 3.6.1.8
   H2O + UTP → PPi + 2 H+ + UMP  (cytosol)
   Genes: arf:AR1Y2_0359

Subsystem: Pyrimidine metabolism